Citrobacter_youngae_Metacyc (JunGeng/Microbiota-D3): trans, trans-farnesyl diphosphate biosynthesis
Organism: Citrobacter youngae
3 reactions and 2 genes.

- isopentenyl diphosphate ⇌ dimethylallyl diphosphate in the system. isopentenyl-diphosphate Delta-isomerase;isopentenyl-diphosphate delta-isomerase;isopentenyl diphosphate isomerase;isopentenyl pyrophosphate isomerase;IPP isomerase (EC 5.3.3.2), encoded by WP_124020888.1.
- dimethylallyl diphosphate + isopentenyl diphosphate → geranyl diphosphate + diphosphate in the system. geranyl pyrophosphate synthase;dimethylallyltransferase;geranylpyrophosphate synthase;geranyl diphosphate synthase;dimethylallyltranstransferase (EC 2.5.1.1), encoded by WP_048212434.1.
- isopentenyl diphosphate + geranyl diphosphate → (2E,6E)-farnesyl diphosphate + diphosphate in the system. farnesyl diphosphate synthase;omega,E,E-farnesyl diphosphate synthase;farnesyl pyrophosphate synthase (EC 2.5.1.10), encoded by WP_048212434.1.

Genes: WP_124020888.1, WP_048212434.1